Alternate Carbon Metabolism in an organism or community that the file does not name
Subsystem of SRR9274705.asm1 (Gibbons-Lab/2021_microbiome_course_data), a genome-scale metabolic model of an organism or community that the file does not name. It holds 137 reactions and 113 genes.
The model file names no subsystems; reactions are grouped by the subsystem or pathway that their identifiers have in BiGG, VMH, KEGG or MetaCyc, so a group may be only a fragment of its pathway.

1. S-Propane-1,2-diol facilitated transport (12PPDt)
   (S)-Propane-1,2-diol [extracellular space] <-> (S)-Propane-1,2-diol [cytosol]
   Genes: k141_168_1

2. Lacaldehyde reductase (S-propane-1,2-diol forming) (LCARS), EC 1.1.1.77
   H+ + L-Lactaldehyde + NADH <-> (S)-Propane-1,2-diol + NAD+  (cytosol)
   Genes: k141_153_41

3. 1,3-propanediol dehydrogenase (13PPDH2)
   3-Hydroxypropanal + H+ + NADPH <-> 1,3-Propanediol + NADP+  (cytosol)
   Genes: k141_128_44

4. 2-dehydro-D-gluconate reductase (NADH) (2DGLCNRx)
   2-Dehydro-D-gluconate + H+ + NADH -> D-Gluconate + NAD+  (cytosol)
   Genes: k141_158_73

5. 5-keto-D-gluconate 5-reductase (5DKGR)
   D-Gluconate + NAD+ <-> 5-Dehydro-D-gluconate + H+ + NADH  (cytosol)
   Genes: k141_160_92

6. 5-dehydro-D-gluconate reductase (5DGLCNR), EC 1.1.1.69
   5-Dehydro-D-gluconate + H+ + NADPH -> D-Gluconate + NADP+  (cytosol)
   Genes: k141_160_92

7. L-idonate 5-dehydrogenase (IDOND), EC 1.1.1.264, 1.1.1.366
   5-Dehydro-D-gluconate + H+ + NADH <-> L-Idonate + NAD+  (cytosol)

8. 2-dehydro-D-gluconate reductase (NADPH) (2DGLCNRy), EC 1.1.1.215
   2-Dehydro-D-gluconate + H+ + NADPH -> D-Gluconate + NADP+  (cytosol)
   Genes: k141_158_73

9. N-acetylmuramate 6-phosphate hydrolase (ACM6PH), EC 4.2.1.126
   N-acetylmuramate 6-phosphate + H2O -> N-Acetyl-D-glucosamine 6-phosphate + D-Lactate  (cytosol)
   Genes: k141_80_52

10. N-acetylmannosamine 6-phosphate epimerase (AMANAPEr), EC 5.1.3.9
   N-Acetyl-D-mannosamine 6-phosphate <-> N-Acetyl-D-glucosamine 6-phosphate  (cytosol)

11. N-Acetylneuraminate lyase (ACNML), EC 4.1.3.3
   N-Acetylneuraminate -> N-Acetyl-D-mannosamine + Pyruvate  (cytosol)
   Genes: k141_122_27

12. N-acetyl-D-mannosamine kinase (AMANK), EC 2.7.1.60
   N-Acetyl-D-mannosamine + ATP -> N-Acetyl-D-mannosamine 6-phosphate + ADP + H+  (cytosol)
   Genes: k141_116_5 or k141_83_29 or k141_97_167

13. Methylisocitrate lyase (MCITL2), EC 4.1.3.30
   Methylisocitrate <-> Pyruvate + Succinate  (cytosol)

14. 3-oxoacid CoA-transferase (Succinyl-CoA: 3-methylbutanoate) (OCOAT2r)
   3-Methylbutanoic acid + Succinyl-CoA <-> Isovaleryl-CoA + Succinate  (cytosol)
   Genes: k141_51_23

15. 3-Methylbutanoyl-CoA:(acceptor) 2,3-oxidoreductase (MBCOAi), EC 1.3.8.4, 1.3.8.7, 1.3.99.10
   FAD + Isovaleryl-CoA <-> 3-Methylbut-2-enoyl-CoA + FADH2  (cytosol)

16. Propanoyl-CoA: succinate CoA-transferase (PPCSCT), EC 2.8.3.1
   Propanoyl-CoA + Succinate -> Propionate (n-C3:0) + Succinyl-CoA  (cytosol)
   Genes: k141_51_23

17. Acetate-CoA ligase (ADP-forming) (ACCOAL), EC 6.2.1.13
   ATP + CoA + Propionate (n-C3:0) -> ADP + Phosphate + Propanoyl-CoA  (cytosol)
   Genes: k141_153_28

18. 2-methylcitrate synthase (MCITS), EC 2.3.3.5
   H2O + Oxaloacetate + Propanoyl-CoA -> 2-Methylcitrate + CoA + H+  (cytosol)
   Genes: k141_133_73

19. 2-methylcitrate dehydratase (MCITD), EC 4.2.1.79
   2-Methylcitrate -> Cis-2-Methylaconitate + H2O  (cytosol)

20. 2-methylisocitrate dehydratase (MICITDr), EC 4.2.1.99
   Cis-2-Methylaconitate + H2O <-> Methylisocitrate  (cytosol)
   Genes: k141_133_71

21. Phosphate acetyltransferase (PTA2), EC 2.3.1.222, 2.3.1.8
   Phosphate + Propanoyl-CoA -> CoA + Propanoyl phosphate  (cytosol)
   Genes: k141_107_230 or k141_80_8

22. Propionate kinase (PPAKr), EC 2.7.2.15
   ADP + Propanoyl phosphate <-> ATP + Propionate (n-C3:0)  (cytosol)
   Genes: k141_80_7

23. Methylmalonyl-CoA mutase (MMM)
   Succinyl-CoA -> (S)-Methylmalonyl-CoA  (cytosol)
   Genes: k141_133_56

24. Methylmalonyl-CoA decarboxylase (MMCD), EC 4.1.1.41, 4.1.1.9
   H+ + (S)-Methylmalonyl-CoA -> CO2 + Propanoyl-CoA  (cytosol)
   Genes: k141_128_57

25. Methylmalonyl-CoA epimerase (MME), EC 5.1.99.1
   (R)-Methylmalonyl-CoA <-> (S)-Methylmalonyl-CoA  (cytosol)
   Genes: k141_128_56

26. Methylmalonyl-CoA mutase (MMM2), EC 5.4.99.2
   Succinyl-CoA -> (R)-Methylmalonyl-CoA  (cytosol)
   Genes: k141_133_56 or (k141_133_55 and k141_133_56)

27. Alcohol dehydrogenase (glycerol) (ALCD19), EC 1.1.1.21, 1.1.1.72
   D-Glyceraldehyde + H+ + NADH <-> Glycerol + NAD+  (cytosol)
   Genes: k141_128_44 or k141_153_41

28. Alcohol dehydrogenase (butanol) (ALCD4), EC 1.1.1.-
   Butanol + NAD+ <-> Butanal + H+ + NADH  (cytosol)
   Genes: k141_153_41

29. Aldehyde dehydrogenase (butanal, NAD) (ALDD4)
   Butanal + H2O + NAD+ -> Butyrate (n-C4:0) + 2 H+ + NADH  (cytosol)

30. Aldehyde dehydrogenase (acetaldehyde, NADP) (ALDD2y), EC 1.2.1.-, 1.2.1.4, 1.2.1.5
   Acetaldehyde + H2O + NADP+ -> Acetate + 2 H+ + NADPH  (cytosol)
   Genes: k141_128_44

31. Aldehyde dehydrogenase (propanal, NADP) (ALDD3y)
   H2O + NADP+ + Propanal -> 2 H+ + NADPH + Propionate (n-C3:0)  (cytosol)
   Genes: k141_128_44

32. Altronate hydrolase (ALTRH), EC 4.2.1.7
   D-Altronate -> 2-Dehydro-3-deoxy-D-gluconate + H2O  (cytosol)
   Genes: k141_16_25

33. 2-dehydro-3-deoxygluconokinase (DDGLK), EC 2.7.1.178, 2.7.1.45
   2-Dehydro-3-deoxy-D-gluconate + ATP -> 2-Dehydro-3-deoxy-D-gluconate 6-phosphate + ADP + H+  (cytosol)
   Genes: k141_16_27

34. L-fucose isomerase (ARABDI), EC 5.3.1.3
   D Arabinose <-> D-Ribulose  (cytosol)
   Genes: k141_145_3

35. L-arabinose isomerase (ARAI), EC 5.3.1.4, 5.3.1.5
   L-Arabinose <-> L-Ribulose  (cytosol)
   Genes: k141_85_23

36. L-ribulokinase (L-ribulose) (RBK_L1), EC 2.7.1.16
   ATP + L-Ribulose -> ADP + H+ + L-Ribulose 5-phosphate  (cytosol)
   Genes: k141_145_6 or k141_75_56 or k141_85_24

37. L-ribulose-phosphate 4-epimerase (RBP4E), EC 5.1.3.4
   L-Ribulose 5-phosphate <-> D-Xylulose 5-phosphate  (cytosol)
   Genes: k141_83_44 or k141_85_22

38. 3,5-cyclic-nucleotide phosphodiesterase (CDGUNPD)
   Cyclic diguanosine monophosphate + H2O -> 5-Phosphoguanylyl(3->5)guanosine + H+  (cytosol)
   Genes: k141_128_141 or k141_142_27 or k141_16_57 or k141_8_12 or k141_8_5

39. 2,5-diketo-D-gluconate reductase (DKGLCNR1)
   2,5-diketo-D-gluconate + H+ + NADPH -> 2-Dehydro-L-gulonate + NADP+  (cytosol)

40. 2-Dehydro-L-gulonate reductase to gluconate (NADH) (2DGULRGx)
   2-Dehydro-L-gulonate + H+ + NADH -> D-Gluconate + NAD+  (cytosol)
   Genes: k141_158_73

41. 2-Dehydro-L-gulonate reductase to gluconate (NADPH) (2DGULRGy)
   2-Dehydro-L-gulonate + H+ + NADPH -> D-Gluconate + NADP+  (cytosol)
   Genes: k141_158_73

42. 2-dehydro-L-gulonate reductase (NADH) (2DGULRx)
   2-Dehydro-L-gulonate + H+ + NADH -> L-Idonate + NAD+  (cytosol)
   Genes: k141_158_73

43. 2-dehydro-L-gulonate reductase (NADPH) (2DGULRy)
   2-Dehydro-L-gulonate + H+ + NADPH -> L-Idonate + NADP+  (cytosol)
   Genes: k141_158_73

44. 2,5-diketo-D-gluconate reductase (NADH) (DKGLCNR2x)
   2,5-diketo-D-gluconate + H+ + NADH -> 5-Dehydro-D-gluconate + NAD+  (cytosol)
   Genes: k141_158_73

45. 2,5-diketo-D-gluconate reductase (NADPH) (DKGLCNR2y), EC 1.1.1.215
   2,5-diketo-D-gluconate + H+ + NADPH -> 5-Dehydro-D-gluconate + NADP+  (cytosol)
   Genes: k141_158_73

46. Deoxyribokinase (DRBK), EC 2.7.1.15
   ATP + Deoxyribose -> 2-Deoxy-D-ribose 5-phosphate + ADP + H+  (cytosol)
   Genes: k141_34_76 or k141_34_77

47. Phosphopentomutase 2 (deoxyribose) (PPM2), EC 5.4.2.7
   2-Deoxy-D-ribose 1-phosphate <-> 2-Deoxy-D-ribose 5-phosphate  (cytosol)

48. D(-)-tartrate dehydratase (DTARTD), EC 4.2.1.81
   D-tartrate -> H2O + Oxaloacetate  (cytosol)
   Genes: k141_97_17

49. D-xylonate dehydratase (DXYLTD)
   D-Xylonate <-> 2-dehydro-3-deoxy-D-arabinonate + H2O  (cytosol)
   Genes: k141_133_65

50. D-fructose 1-phosphate phosphatase (F1PP)
   D-Fructose 1-phosphate + H2O -> D-Fructose + Phosphate  (cytosol)
   Genes: k141_97_205

51. Hexokinase (D-fructose:ATP) (HEX7), EC 2.7.1.1, 2.7.1.4
   ATP + D-Fructose -> ADP + D-Fructose 6-phosphate + H+  (cytosol)
   Genes: k141_113_14 or k141_116_5 or k141_133_120 or k141_34_76 or k141_34_77 or k141_97_167

52. D-fructose 6-phosphate phosphatase (F6PP)
   D-Fructose 6-phosphate + H2O -> D-Fructose + Phosphate  (cytosol)
   Genes: k141_97_205

53. Xylose isomerase (XYLI2), EC 5.3.1.5
   D-Glucose <-> D-Fructose  (cytosol)
   Genes: k141_75_55

54. Mannose-6-phosphate isomerase (MAN6PI), EC 5.3.1.8
   D-Mannose 6-phosphate <-> D-Fructose 6-phosphate  (cytosol)
   Genes: k141_168_120 or k141_28_9 or k141_78_39 or k141_85_15

55. L-fucose isomerase (FCI), EC 5.3.1.3
   L-Fucose <-> L-fuculose  (cytosol)
   Genes: k141_145_3

56. L-fuculokinase (FCLK), EC 2.7.1.51
   ATP + L-fuculose -> ADP + L-Fuculose 1-phosphate + H+  (cytosol)

57. L-fuculose 1-phosphate aldolase (FCLPA), EC 4.1.2.17
   L-Fuculose 1-phosphate <-> Dihydroxyacetone phosphate + L-Lactaldehyde  (cytosol)
   Genes: k141_85_22

58. Alkaline phosphatase (ALKP), EC 3.1.3.1, 3.1.3.2
   Dihydroxyacetone phosphate + H2O -> Dihydroxyacetone + Phosphate  (cytosol)
   Genes: k141_140_5 or k141_80_6 or k141_83_34

59. Dihydroxyacetone phosphotransferase (DHAPT), EC 2.7.1.121
   Dihydroxyacetone + Phosphoenolpyruvate -> Dihydroxyacetone phosphate + Pyruvate  (cytosol)
   Genes: k141_158_42

60. Glycerol-3-phosphate dehydrogenase (NADP) (G3PD2), EC 1.1.1.94
   Glycerol 3-phosphate + NADP+ <-> Dihydroxyacetone phosphate + H+ + NADPH  (cytosol)
   Genes: k141_133_49

61. Rhamnulose-1-phosphate aldolase (RMPA), EC 4.1.2.19
   L-Rhamnulose 1-phosphate <-> Dihydroxyacetone phosphate + L-Lactaldehyde  (cytosol)
   Genes: k141_153_37 or k141_153_40

62. Tagatose-bisphosphate aldolase (TGBPA), EC 4.1.2.40
   D-Tagatose 1,6-biphosphate <-> Dihydroxyacetone phosphate + Glyceraldehyde 3-phosphate  (cytosol)
   Genes: k141_128_63

63. Beta-fructofuranosidase (FFSD), EC 3.2.1.26
   H2O + Sucrose 6-phosphate -> D-Fructose + D-Glucose 6-phosphate  (cytosol)
   Genes: k141_113_17 or k141_113_20

64. Phosphoglucomutase (PGMT), EC 5.4.2.2, 5.4.2.5, 5.4.2.8
   D-Glucose 1-phosphate <-> D-Glucose 6-phosphate  (cytosol)
   Genes: k141_133_47 or k141_140_65 or k141_23_70 or k141_49_3 or k141_97_158

65. Alpha,alpha-trehalose-phosphate synthase (UDP-forming) (TRE6PS), EC 2.4.1.15
   D-Glucose 6-phosphate + UDPglucose -> H+ + Alpha,alpha'-Trehalose 6-phosphate + UDP  (cytosol)
   Genes: k141_75_29

66. Trehalose-6-phosphate hydrolase (TRE6PH), EC 3.2.1.122, 3.2.1.93
   H2O + Alpha,alpha'-Trehalose 6-phosphate -> D-Glucose 6-phosphate + D-Glucose  (cytosol)
   Genes: k141_107_251 or k141_128_62 or k141_48_2

67. Trehalose-phosphatase (TRE6PP), EC 3.1.3.12
   H2O + Alpha,alpha'-Trehalose 6-phosphate -> Phosphate + Trehalose  (cytosol)
   Genes: k141_75_29

68. Maltose trehalose isomerase (MTI), EC 5.4.99.16
   Trehalose <-> Maltose  (cytosol)
   Genes: k141_123_4 or k141_48_2

69. Amylomaltase (maltotriose) (AMALT1), EC 2.4.1.25
   Maltose + Maltotriose -> D-Glucose + Maltotetraose  (cytosol)
   Genes: k141_133_20

70. Amylomaltase (maltotetraose) (AMALT2), EC 2.4.1.25
   Maltose + Maltotetraose -> D-Glucose + Maltopentaose  (cytosol)
   Genes: k141_133_20

71. Amylomaltase (maltopentaose) (AMALT3), EC 2.4.1.25
   Maltose + Maltopentaose -> D-Glucose + Maltohexaose  (cytosol)
   Genes: k141_133_20

72. Amylomaltase (maltohexaose) (AMALT4), EC 2.4.1.25
   Maltose + Maltohexaose -> D-Glucose + Maltoheptaose  (cytosol)
   Genes: k141_133_20

73. Maltodextrin glucosidase (maltoheptaose) (MLTG5), EC 3.2.1.20
   H2O + Maltoheptaose -> D-Glucose + Maltohexaose  (cytosol)
   Genes: k141_159_27

74. Maltodextrin glucosidase (maltohexaose) (MLTG4), EC 3.2.1.20
   H2O + Maltohexaose -> D-Glucose + Maltopentaose  (cytosol)
   Genes: k141_159_27

75. Maltodextrin glucosidase (maltopentaose) (MLTG3), EC 3.2.1.20, 3.2.1.74
   H2O + Maltopentaose -> D-Glucose + Maltotetraose  (cytosol)
   Genes: k141_159_27

76. Maltodextrin glucosidase (maltotetraose) (MLTG2)
   H2O + Maltotetraose -> D-Glucose + Maltotriose  (cytosol)
   Genes: k141_159_27

77. Maltodextrin glucosidase (maltotriose) (MLTG1), EC 3.2.1.20
   H2O + Maltotriose -> D-Glucose + Maltose  (cytosol)
   Genes: k141_159_27

78. Maltodextrin phosphorylase (maltopentaose) (MLTP1), EC 2.4.1.1
   Maltopentaose + Phosphate <-> D-Glucose 1-phosphate + Maltotetraose  (cytosol)
   Genes: k141_16_12

79. Maltodextrin phosphorylase (maltohexaose) (MLTP2), EC 2.4.1.1
   Maltohexaose + Phosphate <-> D-Glucose 1-phosphate + Maltopentaose  (cytosol)
   Genes: k141_16_12

80. Maltodextrin phosphorylase (maltoheptaose) (MLTP3), EC 2.4.1.1
   Maltoheptaose + Phosphate <-> D-Glucose 1-phosphate + Maltohexaose  (cytosol)
   Genes: k141_16_12

81. Glycerol 2-phosphate phosphatase (periplasmic) (G2PPpp), EC 3.1.3.19
   Glycerol 2-phosphate + H2O -> Glycerol + Phosphate  (periplasm)
   Genes: k141_83_34

82. Glucosamine-6-phosphate deaminase (G6PDA), EC 3.5.99.6
   D-Glucosamine 6-phosphate + H2O -> D-Fructose 6-phosphate + Ammonium  (cytosol)
   Genes: k141_97_170

83. Galactarate dehydratase (GALCTD), EC 4.2.1.42
   D-Galactarate -> 5-Dehydro-4-deoxy-D-glucarate + H2O  (cytosol)
   Genes: k141_16_25

84. 5-dehydro-4-deoxyglucarate aldolase (GLCRAL), EC 4.1.2.20
   5-Dehydro-4-deoxy-D-glucarate -> 2-Hydroxy-3-oxopropanoate + Pyruvate  (cytosol)

85. Hydroxypyruvate isomerase (HPYRI), EC 5.3.1.22
   Hydroxypyruvate <-> 2-Hydroxy-3-oxopropanoate  (cytosol)

86. Aldose-1-epimerase (GALM2pp), EC 5.1.3.3
   Beta D-Galactose -> D-Galactose  (periplasm)
   Genes: k141_34_69

87. A-galactosidase (melibiose) (GALS3), EC 3.2.1.22
   H2O + Melibiose -> D-Galactose + D-Glucose  (cytosol)
   Genes: k141_138_2 or k141_159_27

88. Galactokinase (GALKr), EC 2.7.1.6
   ATP + D-Galactose <-> ADP + Alpha-D-Galactose 1-phosphate + H+  (cytosol)
   Genes: k141_85_18

89. Galactitol-1-phosphate dehydrogenase (GLTPD), EC 1.1.1.251
   Galactitol 1-phosphate + NAD+ <-> H+ + NADH + D-Tagatose 6-phosphate  (cytosol)

90. Phosphofructokinase (PFK_2), EC 2.7.1.11, 2.7.1.144, 2.7.1.56
   ATP + D-Tagatose 6-phosphate -> ADP + H+ + D-Tagatose 1,6-biphosphate  (cytosol)
   Genes: k141_133_77 or k141_168_37 or k141_9_20

91. Glucuronate isomerase (D-galacturonate) (GUI2), EC 5.3.1.12
   D-Galacturonate <-> D-Tagaturonate  (cytosol)
   Genes: k141_75_24

92. Tagaturonate reductase (TAGURr), EC 1.1.1.58
   D-Altronate + NAD+ <-> H+ + NADH + D-Tagaturonate  (cytosol)
   Genes: k141_170_17

93. Hydroxypyruvate reductase (NADH) (HPYRRx), EC 1.1.1.26, 1.1.1.29, 1.1.1.81
   H+ + Hydroxypyruvate + NADH -> (R)-Glycerate + NAD+  (cytosol)
   Genes: k141_158_73 or k141_165_19 or k141_168_43 or k141_44_71

94. Hydroxypyruvate reductase (NADPH) (HPYRRy), EC 1.1.1.79, 1.1.1.81
   H+ + Hydroxypyruvate + NADPH -> (R)-Glycerate + NADP+  (cytosol)
   Genes: k141_158_73 or k141_165_19

95. Ketoinositol reductase (INOSR)
   2-Inosose + H+ + NADPH -> Myo-Inositol + NADP+  (cytosol)
   Genes: k141_107_74

96. Myo-Inositol:oxygen oxidoreductase (INOSTO), EC 1.13.99.1
   Myo-Inositol + O2 <-> D-Glucuronate + H2O + H+  (cytosol)

97. Glucuronate isomerase (D-glucuronate) (GUI1), EC 5.3.1.12
   D-Glucuronate <-> D-Fructuronate  (cytosol)
   Genes: k141_75_24

98. Mannonate oxidoreductase (MANAO), EC 1.1.1.57
   D-Mannonate + NAD+ <-> D-Fructuronate + H+ + NADH  (cytosol)

99. B-galactosidase (LACZ), EC 3.2.1.108, 3.2.1.23
   H2O + Lactose -> D-Galactose + D-Glucose  (cytosol)
   Genes: k141_128_78 or k141_23_6 or k141_40_12 or k141_40_15

100. B-galactosidase (LACZpp), EC 3.2.1.108, 3.2.1.23
   H2O + Lactose -> D-Galactose + D-Glucose  (periplasm)
   Genes: k141_128_78 or k141_23_21

101. Lyxose isomerase (LYXI), EC 5.3.1.-
   L-Lyxose -> L-Xylulose  (cytosol)
   Genes: k141_153_38

102. L-xylulokinase (XYLK2), EC 2.7.1.53
   ATP + L-Xylulose -> ADP + H+ + L-Xylulose 5-phosphate  (cytosol)
   Genes: k141_145_6

103. L-xylulose 5-phosphate 3-epimerase (X5PL3E), EC 5.-.-.-, 5.1.3.22
   L-Xylulose 5-phosphate -> L-Ribulose 5-phosphate  (cytosol)

104. Malate decarboxylating oxidoreductase (decarboxylating) (MALDDH), EC 1.1.1.83
   D-Malate + NAD+ -> CO2 + NADH + Pyruvate  (cytosol)
   Genes: k141_43_10

105. 2-O-alpha-mannosyl-6-phosphate-D-glycerate hydrolase (MANPGH), EC 3.2.1.170
   H2O + 2(alpha-D-Mannosyl-6-phosphate)-D-glycerate -> (R)-Glycerate + D-Mannose 6-phosphate  (cytosol)
   Genes: k141_34_11

106. Mannose 6-phosphate phosphatase (MN6PP)
   H2O + D-Mannose 6-phosphate -> D-Mannose + Phosphate  (cytosol)
   Genes: k141_97_205

107. Hexokinase (D-mannose:ATP) (HEX4), EC 2.7.1.1, 2.7.1.7
   ATP + D-Mannose -> ADP + H+ + D-Mannose 6-phosphate  (cytosol)
   Genes: k141_103_2 or k141_133_120

108. Phosphomannomutase (PMANM), EC 5.4.2.8
   D-Mannose 1-phosphate <-> D-Mannose 6-phosphate  (cytosol)
   Genes: k141_140_65 or k141_28_9 or k141_49_3

109. 1-O-Methyl-Beta-D-glucuronidase (METGLCUR)
   H2O + 1-O-methyl-Beta-D-glucuronate -> D-Glucuronate + Methanol  (cytosol)
   Genes: k141_44_81

110. Alcohol dehydrogenase (methanol) (ALCD1), EC 1.1.1.244
   Methanol + NAD+ <-> Formaldehyde + H+ + NADH  (cytosol)
   Genes: k141_153_41

111. D-mannonate hydrolyase (MNNH), EC 4.2.1.8
   D-Mannonate -> 2-Dehydro-3-deoxy-D-gluconate + H2O  (cytosol)
   Genes: k141_143_2 or k141_168_2

112. 2-Oxobutanoate formate lyase (OBTFL), EC 2.3.1.54
   2-Oxobutanoate + CoA -> Formate + Propanoyl-CoA  (cytosol)
   Genes: k141_107_1 or k141_107_2 or (k141_107_1 and k141_107_2)

113. Phosphoglycolate phosphatase (PGLYCP), EC 3.1.3.18
   2-Phosphoglycolate + H2O -> Glycolate + Phosphate  (cytosol)
   Genes: k141_103_53 or k141_159_41 or k141_97_158

114. Glycolate oxidase (GLYCTO2)
   Glycolate + Ubiquinone-8 -> Glyoxylate + Ubiquinol-8  (cytosol)
   Genes: k141_140_43

115. Glycine transaminase (GLYTA), EC 2.6.1.4, 2.6.1.44
   L-Glutamate + Glyoxylate -> 2-Oxoglutarate + Glycine  (cytosol)
   Genes: k141_142_65

116. Taurine dioxygenase (TAUDO), EC 1.14.11.17
   2-Oxoglutarate + O2 + Taurine -> Aminoacetaldehyde + CO2 + H+ + Sulfite + Succinate  (cytosol)

117. Glycolate oxidase (GLYCTO3)
   Glycolate + Menaquinone 8 -> Glyoxylate + Menaquinol 8  (cytosol)
   Genes: k141_140_43

118. Glycolate oxidase (GLYCTO4)
   2-Demethylmenaquinone 8 + Glycolate -> 2-Demethylmenaquinol 8 + Glyoxylate  (cytosol)
   Genes: k141_140_43

119. Propane-1,2-diol:NADP+ 1-oxidoreductase (PPDOy), EC 1.1.1
   H+ + D-Lactaldehyde + NADPH -> (R)-Propane-1,2-diol + NADP+  (cytosol)
   Genes: k141_75_32

120. Phosphopentomutase (PPM), EC 5.4.2.2, 5.4.2.7
   Alpha-D-Ribose 1-phosphate <-> Alpha-D-Ribose 5-phosphate  (cytosol)
   Genes: k141_140_65 or k141_49_3

121. Ribose 5-phosphate phosphatase (R5PP)
   H2O + Alpha-D-Ribose 5-phosphate -> Phosphate + D-Ribose  (cytosol)
   Genes: k141_97_205

122. Ribokinase (RBK), EC 2.7.1.15
   ATP + D-Ribose -> ADP + H+ + Alpha-D-Ribose 5-phosphate  (cytosol)
   Genes: k141_171_13 or k141_34_76 or k141_34_77

123. Ribose 5-phosphate phosphatase (R5PPpp)
   H2O + Alpha-D-Ribose 5-phosphate -> Phosphate + D-Ribose  (periplasm)
   Genes: k141_83_34

124. L-rhamnose isomerase (RMI), EC 5.3.1.14
   L-Rhamnose <-> L-Rhamnulose  (cytosol)
   Genes: k141_153_38

125. Rhamnulokinase (RMK), EC 2.7.1.5
   ATP + L-Rhamnulose -> ADP + H+ + L-Rhamnulose 1-phosphate  (cytosol)
   Genes: k141_153_37

126. Sucrose hydrolyzing enzyme (SUCR), EC 2.4.1.10, 2.4.1.4, 2.4.1.9, 3.2.1.10, 3.2.1.20, 3.2.1.26, 3.2.1.48
   H2O + Sucrose -> D-Fructose + D-Glucose  (cytosol)
   Genes: k141_113_17

127. UDPglucose 4-epimerase (UDPG4E), EC 5.1.3.2
   UDPglucose <-> UDPgalactose  (cytosol)
   Genes: k141_133_115 or k141_142_26 or k141_29_1 or k141_64_10 or k141_68_40

128. UDPglucose pyrophosphohydrolase (UDPGPpp), EC 3.6.1.45, 3.6.1.8, 3.6.1.9
   H2O + UDPglucose -> D-Glucose 1-phosphate + 2 H+ + UMP  (periplasm)
   Genes: k141_153_55

129. Acyl-CoA dehydrogenase (pentanoyl-CoA) (VCOAD)
   FAD + Pentanoyl-CoA <-> FADH2 + Pent-2-enoyl-CoA  (cytosol)
   Genes: k141_113_30

130. Xylose isomerase (XYLI1), EC 5.3.1.5
   D-Xylose <-> D-Xylulose  (cytosol)
   Genes: k141_75_55

131. Xylulokinase (XYLK), EC 2.7.1.17
   ATP + D-Xylulose -> ADP + H+ + D-Xylulose 5-phosphate  (cytosol)
   Genes: k141_145_6 or k141_75_56 or k141_85_24

132. Gamma-glutamyl-gamma aminobutyric acid dehydrogenase (GGGABADr), EC 1.2.1.-
   Gamma-glutamyl-gamma-butyraldehyde + H2O + NADP+ <-> Gamma-glutamyl-gamma aminobutyric acid + 2 H+ + NADPH  (cytosol)

133. Gamma-glutamyl-gamma-aminobutyric acid hydrolase (GGGABAH), EC 3.5.1.94
   Gamma-glutamyl-gamma aminobutyric acid + H2O -> 4-Aminobutanoate + L-Glutamate  (cytosol)
   Genes: k141_143_4

134. Gamma glutamyl putrescine synthase (GGPTRCS), EC 6.3.1.11
   ATP + L-Glutamate + Putrescine -> ADP + Gamma-glutamyl-putrescine + H+ + Phosphate  (cytosol)

135. Gamma glutamyl putrescine oxidase (GGPTRCO)
   Gamma-glutamyl-putrescine + H2O + O2 -> Gamma-glutamyl-gamma-butyraldehyde + Hydrogen peroxide + Ammonium  (cytosol)

136. Phenylacetate-CoA ligase (PACCOAL), EC 6.2.1.30
   ATP + CoA + Phenylacetic acid -> AMP + Phenylacetyl-CoA + Diphosphate  (cytosol)
   Genes: k141_142_32 or k141_82_9

137. Phenylacetyl-CoA thioesterase (PACOAT)
   H2O + Phenylacetyl-CoA -> CoA + H+ + Phenylacetic acid  (cytosol)

Genes: k141_168_1, k141_128_44, k141_158_73, k141_160_92, k141_153_28, k141_80_52, k141_122_27, k141_153_41, k141_140_5, k141_80_6, k141_83_34, k141_16_25, k141_133_20, k141_116_5, k141_83_29, k141_97_167, k141_145_3, k141_85_23, k141_128_141, k141_142_27, k141_16_57, k141_8_12, k141_8_5, k141_16_27, k141_158_42, k141_34_76, k141_34_77, k141_97_17, k141_133_65, k141_97_205, k141_85_22, k141_113_17, k141_113_20, k141_133_49, k141_97_170, k141_85_18, k141_34_69, k141_138_2, k141_159_27, k141_143_4, k141_140_43, k141_142_65, k141_75_24, k141_103_2, k141_133_120, k141_113_14, k141_165_19, k141_168_43, k141_44_71, k141_107_74, k141_128_78, k141_23_6, k141_40_12, k141_40_15, k141_23_21, k141_153_38, k141_43_10, k141_168_120, k141_28_9, k141_78_39, k141_85_15, k141_34_11, k141_133_73, k141_44_81, k141_133_71, k141_16_12, k141_128_57, k141_128_56, k141_133_56, k141_133_55, k141_143_2, k141_168_2, k141_123_4, k141_48_2, k141_107_1, k141_107_2, k141_51_23, k141_142_32, k141_82_9, k141_133_77, k141_168_37, k141_9_20, k141_103_53, k141_159_41, k141_97_158, k141_133_47, k141_140_65, k141_23_70, k141_49_3, k141_80_7, k141_75_32, k141_107_230, k141_80_8, k141_171_13, k141_145_6, k141_75_56, k141_85_24, k141_83_44, k141_153_37, k141_153_40, k141_170_17, k141_128_63, k141_107_251, k141_128_62, k141_75_29, k141_133_115, k141_142_26, k141_29_1, k141_64_10, k141_68_40, k141_153_55, k141_113_30, k141_75_55